Riboflavin metabolism in Anaerococcus prevotii
Subsystem of 33034.0 (lanl/friendlyNets), a genome-scale metabolic model of Anaerococcus prevotii. It holds 9 reactions and 5 genes.
The model file names no subsystems; reactions are grouped by the subsystem or pathway that their identifiers have in BiGG, VMH, KEGG or MetaCyc, so a group may be only a fragment of its pathway.

- D-Ribulose5-phosphate → Formate + 3-4-dihydroxy-2-butanone4-phosphate + H+ in the cytosol. D-ribulose 5-phosphate formate-lyase (L-3,4-dihydroxybutan-2-one 4-phosphate-forming) (EC 4.1.99.12), encoded by SUU94859.1.
- 4--1-D-Ribitylamino-5-aminouracil + 3-4-dihydroxy-2-butanone4-phosphate → 6-7-Dimethyl-8--1-D-ribityllumazine + 2 H2O + Phosphate + H+ in the cytosol. 5-amino-6-(D-ribitylamino)uracil butanedionetransferase (EC 2.5.1.78), encoded by SUU94858.1.
- H+ + 2 6-7-Dimethyl-8--1-D-ribityllumazine → Riboflavin + 4--1-D-Ribitylamino-5-aminouracil in the cytosol. 6,7-Dimethyl-8-(1-D-ribityl)lumazine:6,7-dimethyl-8-(1-D-ribityl)lumazine 2,3-butanediyltransferase (EC 2.5.1.9), encoded by SUU94860.1.
- Riboflavin + ATP → FMN + ADP + H+ in the cytosol. ATP:riboflavin 5'-phosphotransferase (EC 2.7.1.26), encoded by SUU94217.1.
- ATP + FMN → PPi + FAD in the cytosol. ATP:FMN adenylyltransferase (EC 2.7.7.2), encoded by SUU94217.1.
- GTP + 3 H2O → 2,5-Diamino-6-(5'-phosphoribosylamino)-4-pyrimidineone + PPi + Formate + 3 H+ in the cytosol. GTP 7,8-8,9-dihydrolase (diphosphate-forming) (EC 3.5.4.25), encoded by SUU94859.1.
- H2O + H+ + 2,5-Diamino-6-(5'-phosphoribosylamino)-4-pyrimidineone → 5-Amino-6--5-phosphoribosylaminouracil + NH3 in the cytosol. 2,5-Diamino-6-hydroxy-4-(5-phosphoribosylamino)-pyrimidine 2-aminohydrolase (EC 3.5.4.26), encoded by SUU94861.1.
- 5-Amino-6--5-phosphoribitylaminouracil + NADP ⇌ NADPH + H+ + 5-Amino-6--5-phosphoribosylaminouracil in the cytosol. 5-amino-6-(5-phosphoribitylamino)uracil:NADP+ 1'-oxidoreductase (EC 1.1.1.193), encoded by SUU94861.1.
- 2,5-diamino-6-ribitylamino-4(3H)-pyrimidinone 5'-phosphate + H2O + H+ → NH3 + 5-Amino-6--5-phosphoribitylaminouracil in the cytosol. 2,5-diamino-6-ribitylamino-4(3H)-pyrimidinone 5'-phosphate deaminase (EC 3.5.4.-), encoded by SUU94861.1.

Genes: SUU94859.1, SUU94217.1, SUU94858.1, SUU94860.1, SUU94861.1